Pathway: Metabolic pathways - Rhincodon typus (whale shark) (part 5 of 12)
KEGG pathway rtp01100
Organism: Rhincodon typus (whale shark) (Eukaryotes > Animals > other Vertebrates > Cartilaginous fishes)
The steps and any description are KEGG's general ones. This genome's genes are matched to them by orthology.

Cholesterol biosynthesis, FPP => cholesterol (module M00101, partly present):
Step 7: 14-Demethyllanosterol <=> 4alpha-Methylzymosterol-4-carboxylate. 14-Demethyllanosterol + 6 Ferrocytochrome b5 + 3 Oxygen + 6 H+ <=> 4alpha-Methylzymosterol-4-carboxylate + 6 Ferricytochrome b5 + 4 H2O (R07509, EC 1.14.18.9). Catalysed by methylsterol monooxygenase: 109915801, 109929125.
Step 8: 4alpha-Methylzymosterol-4-carboxylate <=> 3-Keto-4-methylzymosterol. 4alpha-Methylzymosterol-4-carboxylate + NADP+ <=> 3-Keto-4-methylzymosterol + NADPH + H+ + CO2 (R07494, EC 1.1.1.170). Catalysed by sterol-4alpha-carboxylate 3-dehydrogenase (decarboxylating): nsdhl (109917662).
Step 9: 3-Keto-4-methylzymosterol <=> 4alpha-Methylzymosterol. 3-Keto-4-methylzymosterol + NADPH + H+ <=> 4alpha-Methylzymosterol + NADP+ (R07495, EC 1.1.1.270). Catalysed by 17beta-estradiol 17-dehydrogenase / 3beta-hydroxysteroid 3-dehydrogenase: hsd17b7 (109925128).
Step 10: 4alpha-Methylzymosterol <=> 4alpha-Carboxy-5alpha-cholesta-8,24-dien-3beta-ol. 4alpha-Methylzymosterol + 6 Ferrocytochrome b5 + 3 Oxygen + 6 H+ <=> 4alpha-Carboxy-5alpha-cholesta-8,24-dien-3beta-ol + 6 Ferricytochrome b5 + 4 H2O (R12403, EC 1.14.18.9). Catalysed by methylsterol monooxygenase: 109915801, 109929125.
Step 11: 4alpha-Carboxy-5alpha-cholesta-8,24-dien-3beta-ol <=> Zymosterone. 4alpha-Carboxy-5alpha-cholesta-8,24-dien-3beta-ol + NADP+ <=> Zymosterone + NADPH + H+ + CO2 (R12404, EC 1.1.1.170). Catalysed by sterol-4alpha-carboxylate 3-dehydrogenase (decarboxylating): nsdhl.
Step 12: Zymosterone <=> Zymosterol. Zymosterone + NADPH + H+ <=> Zymosterol + NADP+ (R12405, EC 1.1.1.270). Catalysed by 17beta-estradiol 17-dehydrogenase / 3beta-hydroxysteroid 3-dehydrogenase: hsd17b7.
Step 13: Zymosterol <=> 5alpha-Cholest-8-en-3beta-ol. Zymosterol + NADPH + H+ <=> 5alpha-Cholest-8-en-3beta-ol + NADP+ (R07498, EC 1.3.1.72). Catalysed by Delta24-sterol reductase: dhcr24 (109916910).
Step 14: 5alpha-Cholest-8-en-3beta-ol <=> Lathosterol. Reaction R03353. No gene is listed for this step.
Step 15: Lathosterol <=> 7-Dehydrocholesterol. Lathosterol + 2 Ferrocytochrome b5 + Oxygen + 2 H+ <=> 7-Dehydrocholesterol + 2 Ferricytochrome b5 + 2 H2O (R07215, EC 1.14.19.20). Catalysed by Delta7-sterol 5-desaturase: sc5d (109938738).
Step 16: 7-Dehydrocholesterol <=> Cholesterol. Reaction R01451 or R01456. No gene is listed for this step.

Glycolysis (Embden-Meyerhof pathway), glucose => pyruvate (module M00001, partly present):
Step 1: alpha-D-Glucose <=> alpha-D-Glucose 6-phosphate. Reaction R01786 (109912598, 109918792, gck), as in step 1 of module M00549. Alternatively: alpha-D-Glucose + ADP <=> alpha-D-Glucose 6-phosphate + AMP (R09085, EC 2.7.1.147). Catalysed by ADP-dependent glucokinase: adpgk2 (109915605).
Step 2: alpha-D-Glucose 6-phosphate <=> D-Fructose 6-phosphate. Reaction R13199 (gpib), as in step 9 of module M00004.
Step 3: D-Fructose 6-phosphate <=> D-Fructose 1,6-bisphosphate. ATP + D-Fructose 6-phosphate <=> ADP + D-Fructose 1,6-bisphosphate (R00756, EC 2.7.1.11). Catalysed by 6-phosphofructokinase 1: 109911438, pfkpa (109912123).
Step 4: D-Fructose 1,6-bisphosphate <=> Glycerone phosphate + D-Glyceraldehyde 3-phosphate (R01068, EC 4.1.2.13). Catalysed by fructose-bisphosphate aldolase, class I: 109914710, 125481714.
Step 5: Glycerone phosphate <=> D-Glyceraldehyde 3-phosphate. Reaction R01015. No gene is listed for this step.
Step 6: D-Glyceraldehyde 3-phosphate <=> 3-Phospho-D-glyceroyl phosphate. D-Glyceraldehyde 3-phosphate + Orthophosphate + NAD+ <=> 3-Phospho-D-glyceroyl phosphate + NADH + H+ (R01061, EC 1.2.1.12). Catalysed by glyceraldehyde-3-phosphate dehydrogenase (phosphorylating), spermatogenic: 109926527.
Step 7: 3-Phospho-D-glyceroyl phosphate <=> 3-Phospho-D-glycerate. ATP + 3-Phospho-D-glycerate <=> ADP + 3-Phospho-D-glyceroyl phosphate (R01512, EC 2.7.2.3). Catalysed by phosphoglycerate kinase: pgk1 (109911329).
Step 8: 3-Phospho-D-glycerate <=> 2-Phospho-D-glycerate. 2-Phospho-D-glycerate <=> 3-Phospho-D-glycerate (R01518, EC 5.4.2.11). Catalysed by 2,3-bisphosphoglycerate-dependent phosphoglycerate mutase: 109924482, pgam1b (109937665); bisphosphoglycerate/phosphoglycerate mutase: 109927982.
Step 9: 2-Phospho-D-glycerate <=> Phosphoenolpyruvate. 2-Phospho-D-glycerate <=> Phosphoenolpyruvate + H2O (R00658, EC 4.2.1.11). Catalysed by enolase 1/2/3: 109923849, eno1a (109937990); enolase 4: eno4 (109930847).
Step 10: Phosphoenolpyruvate <=> Pyruvate. ATP + Pyruvate <=> ADP + Phosphoenolpyruvate (R00200, EC 2.7.1.40). Catalysed by pyruvate kinase: 109918095.

Reductive pentose phosphate cycle (Calvin cycle) (module M00165, partly present):
Step 1: CO2 + D-Ribulose 1,5-bisphosphate <=> 3-Phospho-D-glycerate. Reaction R00024. No gene is listed for this step.
Step 2: 3-Phospho-D-glycerate <=> 3-Phospho-D-glyceroyl phosphate. Reaction R01512 (pgk1), as in step 7 of module M00001.
Step 3: 3-Phospho-D-glyceroyl phosphate <=> D-Glyceraldehyde 3-phosphate. Reaction R01061 (109926527), as in step 6 of module M00001.
Step 4: D-Glyceraldehyde 3-phosphate <=> Glycerone phosphate. Reaction R01015. No gene is listed for this step.
Step 5: D-Glyceraldehyde 3-phosphate + Glycerone phosphate <=> D-Fructose 1,6-bisphosphate. Reaction R01068 (109914710, 125481714), as in step 4 of module M00001.
Step 6: D-Fructose 1,6-bisphosphate <=> D-Fructose 6-phosphate. D-Fructose 1,6-bisphosphate + H2O <=> D-Fructose 6-phosphate + Orthophosphate (R00762, EC 3.1.3.11). Catalysed by fructose-1,6-bisphosphatase I: 109927261, 109927262.
Step 7: D-Fructose 6-phosphate + D-Glyceraldehyde 3-phosphate <=> D-Erythrose 4-phosphate + D-Xylulose 5-phosphate. Reaction R01067 (109931653), as in step 8 of module M00004.
Step 8: D-Erythrose 4-phosphate + Glycerone phosphate <=> Sedoheptulose 1,7-bisphosphate. Sedoheptulose 1,7-bisphosphate <=> Glycerone phosphate + D-Erythrose 4-phosphate (R01829, EC 4.1.2.13). Catalysed by fructose-bisphosphate aldolase, class I: 109914710, 125481714.
Step 9: From the product of step 7: D-Erythrose 4-phosphate + D-Fructose 6-phosphate <=> Sedoheptulose 7-phosphate + D-Glyceraldehyde 3-phosphate. Reaction R08575 (taldo1), as in step 7 of module M00004.
Step 10: From the product of step 8: Sedoheptulose 1,7-bisphosphate <=> Sedoheptulose 7-phosphate. Reaction R01845. No gene is listed for this step.
Step 11: Sedoheptulose 7-phosphate + D-Glyceraldehyde 3-phosphate <=> D-Ribose 5-phosphate + D-Xylulose 5-phosphate. Reaction R01641 (109931653), as in step 6 of module M00004.
Step 12: D-Ribose 5-phosphate <=> D-Ribulose 5-phosphate. Reaction R01056 (rpia), as in step 5 of module M00004.
Step 13: From the product of step 11: D-Xylulose 5-phosphate <=> D-Ribulose 5-phosphate. Reaction R01529 (rpe), as in step 4 of module M00004.
Step 14: D-Ribulose 5-phosphate <=> D-Ribulose 1,5-bisphosphate. Reaction R01523. No gene is listed for this step.

GPI-anchor biosynthesis, core oligosaccharide (module M00065, partly present):
Step 1: 1-Phosphatidyl-D-myo-inositol <=> (GlcNAc)1 (Ino-P)1. UDP-N-acetyl-D-glucosamine + 1-Phosphatidyl-D-myo-inositol <=> UDP + G00143 (R05916, EC 2.4.1.198). Catalysed by phosphatidylinositol N-acetylglucosaminyltransferase subunit H: pigh (109921398); phosphatidylinositol N-acetylglucosaminyltransferase subunit C: pigc (109919961); phosphatidylinositol N-acetylglucosaminyltransferase subunit Q: 109936873; phosphatidylinositol N-acetylglucosaminyltransferase subunit P: pigp (109917527); dolichol phosphate-mannose biosynthesis regulatory protein: dpm2 (109919136).
Step 2: (GlcNAc)1 (Ino-P)1 <=> (GlcN)1 (Ino-P)1. G00143 + H2O <=> G00144 + Acetate (R05917, EC 3.5.1.89). Catalysed by N-acetylglucosaminylphosphatidylinositol deacetylase: pigl (109931669).
Step 3: (GlcN)1 (Ino-P)1 <=> (GlcN)1 (Ino(acyl)-P)1. G00144 + Palmitoyl-CoA <=> G00145 + CoA (R05918, EC 2.3.-.-). Catalysed by glucosaminylphosphatidylinositol acyltransferase: pigw (109914805).
Step 4: (GlcN)1 (Ino(acyl)-P)1 <=> (GlcN)1 (Ino(acyl)-P)1 (Man)1. Dolichyl phosphate D-mannose + G00145 <=> Dolichyl phosphate + G00146 (R05919, EC 2.4.1.-). Catalysed by GPI mannosyltransferase 1 subunit M: pigm (109913502); GPI mannosyltransferase 1 subunit X: pigx (109918623).
Step 5: (GlcN)1 (Ino(acyl)-P)1 (Man)1 <=> (GlcN)1 (Ino(acyl)-P)1 (Man)2. G00146 + Dolichyl phosphate D-mannose <=> G13128 + Dolichyl phosphate (R12350, EC 2.4.1.-). Catalysed by GPI mannosyltransferase 2: pigv (109937826).
Step 6: (GlcN)1 (Ino(acyl)-P)1 (Man)2 <=> (GlcN)1 (Ino(acyl)-P)1 (Man)2 (EtN)1 (P)1. G13128 + Phosphatidylethanolamine <=> G00148 + 1,2-Diacyl-sn-glycerol (R12351, EC 2.7.-.-). Catalysed by GPI ethanolamine phosphate transferase 1: pign (109912761).
Step 7: (GlcN)1 (Ino(acyl)-P)1 (Man)2 (EtN)1 (P)1 <=> (GlcN)1 (Ino(acyl)-P)1 (Man)3 (EtN)1 (P)1. Dolichyl phosphate D-mannose + G00148 <=> Dolichyl phosphate + G00149 (R05922, EC 2.4.1.-). Catalysed by GPI mannosyltransferase 3: pigb (109924671).
Step 8: (GlcN)1 (Ino(acyl)-P)1 (Man)3 (EtN)1 (P)1 <=> (GlcN)1 (Ino(acyl)-P)1 (Man)3 (EtN)2 (P)2. Phosphatidylethanolamine + G00149 <=> 1,2-Diacyl-sn-glycerol + G13044 (R08107, EC 2.7.-.-). Catalysed by GPI ethanolamine phosphate transferase 2/3 subunit F: pigf (109910812); GPI ethanolamine phosphate transferase 3 subunit O: pigo (109919857).
Step 9: (GlcN)1 (Ino(acyl)-P)1 (Man)3 (EtN)2 (P)2 <=> (GlcN)1 (Ino(acyl)-P)1 (Man)3 (EtN)3 (P)3. Phosphatidylethanolamine + G13044 <=> 1,2-Diacyl-sn-glycerol + G13152 (R12702, EC 2.7.-.-). Catalysed by GPI ethanolamine phosphate transferase 2/3 subunit F: pigf; ethanolamine phosphate transferase 2 subunit G: pigg (109913090).

Photorespiration (module M00532, partly present):
Step 1: D-Ribulose 1,5-bisphosphate <=> 2-Phosphoglycolate + 3-Phospho-D-glycerate. Reaction R03140. No gene is listed for this step.
Step 2: 2-Phosphoglycolate <=> Glycolate. 2-Phosphoglycolate + H2O <=> Glycolate + Orthophosphate (R01334, EC 3.1.3.18). Catalysed by phosphoglycolate phosphatase: 109936084, pgp (109936396).
Step 3: Glycolate + Oxygen <=> Glyoxylate + Hydrogen peroxide (R00475, EC 1.1.3.15). Catalysed by (S)-2-hydroxy-acid oxidase: hao1 (109914875), 109916290, 109929783, 125484478.
Step 4: Hydrogen peroxide => Oxygen. 2 Hydrogen peroxide <=> Oxygen + 2 H2O (R00009, EC 1.11.1.6). Catalysed by catalase: cat (109918715).
Step 5: From the product of step 3: Glyoxylate + L-Glutamate <=> 2-Oxoglutarate + Glycine. Glycine + 2-Oxoglutarate <=> Glyoxylate + L-Glutamate (R00372, EC 2.6.1.44). Catalysed by alanine-glyoxylate transaminase / serine-glyoxylate transaminase / serine-pyruvate transaminase: agxta (109917909).
  Alternative to step 5: Glyoxylate <=> Glycine. L-Alanine + Glyoxylate <=> Pyruvate + Glycine (R00369, EC 2.6.1.44). Catalysed by alanine-glyoxylate transaminase / serine-glyoxylate transaminase / serine-pyruvate transaminase: agxta.
Step 6: Glycine <=> L-Serine. Reaction R00945 (109921742), as in step 1 of module M00141.
Step 7: L-Serine + Glyoxylate <=> Hydroxypyruvate + Glycine (R00588, EC 2.6.1.45). Catalysed by alanine-glyoxylate transaminase / serine-glyoxylate transaminase / serine-pyruvate transaminase: agxta.
Step 8: Hydroxypyruvate <=> D-Glycerate. D-Glycerate + NAD+ <=> Hydroxypyruvate + NADH + H+ (R01388, EC 1.1.1.81). Catalysed by glyoxylate/hydroxypyruvate reductase: 109917484, 109925772. Alternatively: D-Glycerate + NADP+ <=> Hydroxypyruvate + NADPH + H+ (R01392, EC 1.1.1.79, 1.1.1.81). Catalysed by glyoxylate/hydroxypyruvate reductase: 109917484, 109925772.
Step 9: D-Glycerate <=> 3-Phospho-D-glycerate. Reaction R01514. No gene is listed for this step.
Step 10: From the product of step 7: Glycine <=> Ammonia. Reaction R01221 (gldc, dldh, 109931861, 109916555), as in step 4 of module M00621.

Tetrahydrofolate biosynthesis, GTP => THF (module M00126, partly present):
Step 1: GTP <=> Formamidopyrimidine nucleoside triphosphate. Reaction R00428 (gch2), as in step 1 of module M00842.
Step 2: Formamidopyrimidine nucleoside triphosphate <=> 2,5-Diaminopyrimidine nucleoside triphosphate. Reaction R05046 (gch2), as in step 2 of module M00842.
Step 3: 2,5-Diaminopyrimidine nucleoside triphosphate <=> 2,5-Diamino-6-(5'-triphosphoryl-3',4'-trihydroxy-2'-oxopentyl)-amino-4-oxopyrimidine. Reaction R05048 (gch2), as in step 3 of module M00842.
Step 4: 2,5-Diamino-6-(5'-triphosphoryl-3',4'-trihydroxy-2'-oxopentyl)-amino-4-oxopyrimidine <=> 7,8-Dihydroneopterin 3'-triphosphate. Reaction R04639 (gch2), as in step 4 of module M00842.
Step 5: 7,8-Dihydroneopterin 3'-triphosphate <=> Dihydroneopterin phosphate. Reaction R04638. No gene is listed for this step.
Step 6: Dihydroneopterin phosphate <=> 7,8-Dihydroneopterin. Reaction R04621. No gene is listed for this step.
  Alternative to steps 5-6: 7,8-Dihydroneopterin 3'-triphosphate <=> 7,8-Dihydroneopterin. 7,8-Dihydroneopterin 3'-triphosphate + 3 H2O <=> 7,8-Dihydroneopterin + 3 Orthophosphate (R04620, EC 3.1.3.1). Catalysed by alkaline phosphatase: 109927545, 109937151.
Step 7: 7,8-Dihydroneopterin <=> 6-(Hydroxymethyl)-7,8-dihydropterin. Reaction R03504. No gene is listed for this step.
Step 8: 6-(Hydroxymethyl)-7,8-dihydropterin <=> 6-Hydroxymethyl-7,8-dihydropterin diphosphate. Reaction R03503. No gene is listed for this step.
Step 9: From the product of step 7: 6-(Hydroxymethyl)-7,8-dihydropterin <=> Dihydropteroate. Reaction R03066. No gene is listed for this step.
Step 10: From the product of step 8: 6-Hydroxymethyl-7,8-dihydropterin diphosphate <=> Dihydropteroate. Reaction R03067. No gene is listed for this step.
Step 11: Dihydropteroate <=> Dihydrofolate. ATP + Dihydropteroate + L-Glutamate <=> ADP + Orthophosphate + Dihydrofolate (R02237, EC 6.3.2.17). Catalysed by folylpolyglutamate synthase: fpgs (109936101).
Step 12: Dihydrofolate <=> Tetrahydrofolate. Tetrahydrofolate + NAD+ <=> Dihydrofolate + NADH + H+ (R00936, EC 1.5.1.3). Catalysed by dihydrofolate reductase: dhfr (109910731), zgc:153031 (109920972). Alternatively: Tetrahydrofolate + NADP+ <=> Dihydrofolate + NADPH + H+ (R00939, EC 1.5.1.3). Catalysed by dihydrofolate reductase: dhfr, zgc:153031.

Leucine degradation, leucine => acetoacetate + acetyl-CoA (module M00036, partly present):
Step 1: L-Leucine <=> 4-Methyl-2-oxopentanoate. L-Leucine + 2-Oxoglutarate <=> 4-Methyl-2-oxopentanoate + L-Glutamate (R01090, EC 2.6.1.42). Catalysed by branched-chain amino acid aminotransferase: 109917404, bcat1 (109927143).
Step 2: 4-Methyl-2-oxopentanoate + Enzyme N6-(lipoyl)lysine => [Dihydrolipoyllysine-residue (2-methylpropanoyl)transferase] S-(3-methylbutanoyl)dihydrolipoyllysine. 4-Methyl-2-oxopentanoate + Thiamin diphosphate <=> 3-Methyl-1-hydroxybutyl-ThPP + CO2 (R07601, EC 1.2.4.4). Catalysed by 2-oxoisovalerate dehydrogenase E1 component subunit alpha: bckdha (109926907); 2-oxoisovalerate dehydrogenase E1 component subunit beta: bckdhb (109932311). Then: 3-Methyl-1-hydroxybutyl-ThPP + Enzyme N6-(lipoyl)lysine <=> [Dihydrolipoyllysine-residue (2-methylpropanoyl)transferase] S-(3-methylbutanoyl)dihydrolipoyllysine + Thiamin diphosphate (R07602, EC 1.2.4.4). Catalysed by 2-oxoisovalerate dehydrogenase E1 component subunit alpha: bckdha; 2-oxoisovalerate dehydrogenase E1 component subunit beta: bckdhb.
Step 3: [Dihydrolipoyllysine-residue (2-methylpropanoyl)transferase] S-(3-methylbutanoyl)dihydrolipoyllysine <=> 3-Methylbutanoyl-CoA + Enzyme N6-(dihydrolipoyl)lysine. 3-Methylbutanoyl-CoA + Enzyme N6-(dihydrolipoyl)lysine <=> CoA + [Dihydrolipoyllysine-residue (2-methylpropanoyl)transferase] S-(3-methylbutanoyl)dihydrolipoyllysine (R04097, EC 2.3.1.168). Catalysed by 2-oxoisovalerate dehydrogenase E2 component (dihydrolipoyl transacylase): dbt (109930858).
Step 4: Enzyme N6-(dihydrolipoyl)lysine <=> Enzyme N6-(lipoyl)lysine. Reaction R07618 (dldh), as in step 7 of module M00032.
Step 5: From the product of step 3: 3-Methylbutanoyl-CoA <=> 3-Methylcrotonyl-CoA. 3-Methylbutanoyl-CoA + FAD <=> 3-Methylcrotonyl-CoA + FADH2 (R04095, EC 1.3.8.4). Catalysed by isovaleryl-CoA dehydrogenase: ivd (109922277).
Step 6: 3-Methylcrotonyl-CoA <=> 3-Methylglutaconyl-CoA. ATP + 3-Methylcrotonyl-CoA + HCO3- <=> ADP + Orthophosphate + 3-Methylglutaconyl-CoA (R04138, EC 6.4.1.4). Catalysed by 3-methylcrotonyl-CoA carboxylase alpha subunit: mccc1 (109934940); 3-methylcrotonyl-CoA carboxylase beta subunit: mccc2 (109921256), si:ch211-198n5.11 (109936089).
Step 7: 3-Methylglutaconyl-CoA <=> (S)-3-Hydroxy-3-methylglutaryl-CoA. (S)-3-Hydroxy-3-methylglutaryl-CoA <=> 3-Methylglutaconyl-CoA + H2O (R02085, EC 4.2.1.18). Catalysed by methylglutaconyl-CoA hydratase: auh (109917295).
Step 8: (S)-3-Hydroxy-3-methylglutaryl-CoA <=> Acetoacetate. Reaction R01360. No gene is listed for this step.

Gluconeogenesis, oxaloacetate => fructose-6P (module M00003, partly present):
Step 1: Oxaloacetate <=> Phosphoenolpyruvate. GTP + Oxaloacetate <=> GDP + Phosphoenolpyruvate + CO2 (R00431, EC 4.1.1.32). Catalysed by phosphoenolpyruvate carboxykinase (GTP): pck1 (109913389). Alternatively: ITP + Oxaloacetate <=> IDP + Phosphoenolpyruvate + CO2 (R00726, EC 4.1.1.32). Catalysed by phosphoenolpyruvate carboxykinase (GTP): pck1.
Step 2: Phosphoenolpyruvate <=> 2-Phospho-D-glycerate. Reaction R00658 (109923849, eno1a, eno4), as in step 9 of module M00001.
Step 3: 2-Phospho-D-glycerate <=> 3-Phospho-D-glycerate. Reaction R01518 (109924482, pgam1b, 109927982), as in step 8 of module M00001.
Step 4: 3-Phospho-D-glycerate <=> 3-Phospho-D-glyceroyl phosphate. Reaction R01512 (pgk1), as in step 7 of module M00001.
Step 5: 3-Phospho-D-glyceroyl phosphate <=> D-Glyceraldehyde 3-phosphate. Reaction R01061 (109926527), as in step 6 of module M00001.
Step 6: D-Glyceraldehyde 3-phosphate <=> Glycerone phosphate. Reaction R01015. No gene is listed for this step.
Step 7: Glycerone phosphate + D-Glyceraldehyde 3-phosphate <=> D-Fructose 1,6-bisphosphate. Reaction R01068 (109914710, 125481714), as in step 4 of module M00001.
Step 8: D-Fructose 1,6-bisphosphate <=> D-Fructose 6-phosphate. Reaction R00762 (109927261, 109927262), as in step 6 of module M00165.

N-glycan biosynthesis, complex type (module M00075, partly present):
Step 1: (GlcNAc)3 (Man)5 (Asn)1 <=> (GlcNAc)3 (Man)3 (Asn)1. G00013 + 2 H2O <=> G00014 + 2 alpha-D-Mannose (R05984, EC 3.2.1.114). Catalysed by alpha-mannosidase II: man2a2 (109930439), man2a1 (109938999).
Step 2: (GlcNAc)3 (Man)3 (Asn)1 <=> (GlcNAc)4 (Man)3 (Asn)1. UDP-N-acetyl-D-glucosamine + G00014 <=> UDP + G00015 (R05985, EC 2.4.1.143). Catalysed by alpha-1,6-mannosyl-glycoprotein beta-1,2-N-acetylglucosaminyltransferase: mgat2 (109932782).
Step 3: (GlcNAc)4 (Man)3 (Asn)1 <=> (GlcNAc)5 (Man)3 (Asn)1. Reaction R05986. No gene is listed for this step.
Step 4: From the product of step 2: (GlcNAc)4 (Man)3 (Asn)1 <=> (GlcNAc)5 (Man)3 (Asn)1. UDP-N-acetyl-D-glucosamine + G00015 <=> UDP + G00020 (R05987, EC 2.4.1.145). Catalysed by alpha-1,3-mannosylglycoprotein beta-1,4-N-acetylglucosaminyltransferase A/B: mgat4b (109915483), 109916805, mgat4a (109932246).
Step 5: (GlcNAc)5 (Man)3 (Asn)1 <=> (GlcNAc)6 (Man)3 (Asn)1. UDP-N-acetyl-D-glucosamine + G00020 <=> UDP + G00021 (R05991, EC 2.4.1.155). Catalysed by alpha-1,3(6)-mannosylglycoprotein beta-1,6-N-acetyl-glucosaminyltransferase: 109917938; mannosyl alpha-1,6-glycoprotein beta-1,6-N-acetyl-glucosaminyltransferase, isozyme B: mgat5b (109911752).
Step 6: (GlcNAc)6 (Man)3 (Asn)1 <=> (GlcNAc)7 (Man)3 (Asn)1. UDP-N-acetyl-D-glucosamine + G00021 <=> UDP + G00022 (R05992, EC 2.4.1.201). Catalysed by alpha-1,3-mannosylglycoprotein beta-1,4-N-acetylglucosaminyltransferase C: mgat4c (109910955), 109914242, 125480974.
Step 7: From the product of step 2: (GlcNAc)4 (Man)3 (Asn)1 <=> Core fucose. GDP-L-fucose + G00015 <=> GDP + Core fucose (R05988, EC 2.4.1.68). Catalysed by glycoprotein 6-alpha-L-fucosyltransferase: 109928769.
Step 8: Core fucose <=> (Gal)2 (GlcNAc)4 (LFuc)1 (Man)3 (Asn)1. 2 UDP-D-galactose + Core fucose <=> 2 UDP + G00017 (R05989, EC 2.4.1.38). Catalysed by beta-1,4-galactosyltransferase 1: 109917086; beta-1,4-galactosyltransferase 2: b4galt2 (109917873); beta-1,4-galactosyltransferase 3: 109922940.
Step 9: (Gal)2 (GlcNAc)4 (LFuc)1 (Man)3 (Asn)1 <=> DS 3. 2 CMP-N-acetylneuraminate + G00017 <=> 2 CMP + DS 3 (R05990, EC 2.4.3.1). Catalysed by beta-galactoside alpha-2,6-sialyltransferase (sialyltransferase 1): 109918596.

Heme biosynthesis, plants and bacteria, glutamate => heme (module M00121, partly present):
Step 1: L-Glutamate <=> L-Glutamyl-tRNA(Glu). tRNA(Glu) + L-Glutamate + ATP <=> L-Glutamyl-tRNA(Glu) + Diphosphate + AMP (R05578, EC 6.1.1.17). Catalysed by glutamyl-tRNA synthetase: ears2 (109910476); bifunctional glutamyl/prolyl-tRNA synthetase: eprs1 (109918381).
Step 2: L-Glutamyl-tRNA(Glu) <=> (S)-4-Amino-5-oxopentanoate. Reaction R04109. No gene is listed for this step.
Step 3: (S)-4-Amino-5-oxopentanoate <=> 5-Aminolevulinate. Reaction R02272. No gene is listed for this step.
Step 4: 5-Aminolevulinate <=> Porphobilinogen. 2 5-Aminolevulinate <=> Porphobilinogen + 2 H2O (R00036, EC 4.2.1.24). Catalysed by porphobilinogen synthase: alad (109920490).
Step 5: Porphobilinogen <=> Hydroxymethylbilane. 4 Porphobilinogen + H2O <=> Hydroxymethylbilane + 4 Ammonia (R00084, EC 2.5.1.61). Catalysed by hydroxymethylbilane synthase: hmbsb (109920458).
Step 6: Hydroxymethylbilane <=> Uroporphyrinogen III. Hydroxymethylbilane <=> Uroporphyrinogen III + H2O (R03165, EC 4.2.1.75). Catalysed by uroporphyrinogen-III synthase: uros (109917709).
Step 7: Uroporphyrinogen III <=> Coproporphyrinogen III. Uroporphyrinogen III <=> Coproporphyrinogen III + 4 CO2 (R03197, EC 4.1.1.37). Catalysed by uroporphyrinogen decarboxylase: urod (109929405).
Step 8: Coproporphyrinogen III <=> Protoporphyrinogen IX. Coproporphyrinogen III + Oxygen <=> Protoporphyrinogen IX + 2 CO2 + 2 H2O (R03220, EC 1.3.3.3). Catalysed by coproporphyrinogen III oxidase: cpox (109938439).
Step 9: Protoporphyrinogen IX <=> Protoporphyrin. Reaction R03222 or R09489 or R12605. No gene is listed for this step.
Step 10: Protoporphyrin <=> Heme. Protoporphyrin + Fe2+ <=> Heme + 2 H+ (R00310, EC 4.98.1.1). Catalysed by protoporphyrin/coproporphyrin ferrochelatase: fech (109934805).

Heparan sulfate degradation (module M00078, partly present):
Step 1: Heparan sulfate <=> (GlcA)2 (GlcN)1 (GlcNAc)1 (LIdoA)1 (S)4. Heparan sulfate + H2O <=> Heparan sulfate + G13034 (R07811, EC 3.2.1.166, 3.2.1.-). Catalysed by heparanase: hpse (109935286); heparanase 2: hpse2 (109913676).
Step 2: (GlcA)2 (GlcN)1 (GlcNAc)1 (LIdoA)1 (S)4 <=> (GlcA)2 (GlcN)1 (GlcNAc)1 (LIdoA)1 (S)3. G13034 + H2O <=> G13035 + Sulfate (R07812, EC 3.1.6.13). Catalysed by iduronate 2-sulfatase: ids.
Step 3: (GlcA)2 (GlcN)1 (GlcNAc)1 (LIdoA)1 (S)3 <=> (GlcA)2 (GlcN)1 (GlcNAc)1 (S)3. G13035 + H2O <=> G13036 + L-Iduronic acid (R07813, EC 3.2.1.76). Catalysed by L-iduronidase: idua.
Step 4: (GlcA)2 (GlcN)1 (GlcNAc)1 (S)3 <=> (GlcA)2 (GlcN)1 (GlcNAc)1 (S)2. Reaction R07814. No gene is listed for this step.
Step 5: (GlcA)2 (GlcN)1 (GlcNAc)1 (S)2 <=> (GlcA)2 (GlcNAc)2 (S)2. Acetyl-CoA + G13037 <=> CoA + G13038 (R07815, EC 2.3.1.78). Catalysed by heparan-alpha-glucosaminide N-acetyltransferase: hgsnat (109935287).
Step 6: (GlcA)2 (GlcNAc)2 (S)2 <=> (GlcA)2 (GlcNAc)1 (S)2. G13038 + H2O <=> G13039 + N-Acetyl-D-glucosamine (R07816, EC 3.2.1.50). Catalysed by alpha-N-acetylglucosaminidase: naglu (109929555).
Step 7: (GlcA)2 (GlcNAc)1 (S)2 <=> (GlcA)2 (GlcNAc)1 (S)1. Reaction R07817. No gene is listed for this step.
Step 8: (GlcA)2 (GlcNAc)1 (S)1 <=> (GlcA)1 (GlcNAc)1 (S)1. G13040 + H2O <=> G09660 + D-Glucuronate (R07818, EC 3.2.1.31). Catalysed by beta-glucuronidase: gusb.
Step 9: (GlcA)1 (GlcNAc)1 (S)1 <=> (GlcA)1 (GlcNAc)1. G09660 + H2O <=> G02632 + Sulfate (R07819, EC 3.1.6.14). Catalysed by N-acetylglucosamine-6-sulfatase: gnsb, gnsa.

Ubiquinone biosynthesis, eukaryotes, 4-hydroxybenzoate + polyprenyl-PP => ubiquinone (module M00128, partly present):
Step 1: 4-Hydroxybenzoate + all-trans-Polyprenyl diphosphate <=> 4-Hydroxy-3-polyprenylbenzoate. Reaction R05000. No gene is listed for this step.
Step 2: 4-Hydroxy-3-polyprenylbenzoate <=> 3,4-Dihydroxy-5-polyprenylbenzoate. 4-Hydroxy-3-polyprenylbenzoate + 2 Reduced [2Fe-2S] ferredoxin + Oxygen + 2 H+ <=> 3,4-Dihydroxy-5-polyprenylbenzoate + 2 Oxidized [2Fe-2S] ferredoxin + H2O (R08770, EC 1.14.15.45). Catalysed by 4-hydroxy-3-polyprenylbenzoate 5-hydroxylase / 2-methoxy-6-polyprenylphenol 4-hydroxylase: coq6 (109927024).
Step 3: 3,4-Dihydroxy-5-polyprenylbenzoate <=> 3-Methoxy-4-hydroxy-5-polyprenylbenzoate. 3,4-Dihydroxy-5-polyprenylbenzoate + S-Adenosyl-L-methionine <=> 3-Methoxy-4-hydroxy-5-polyprenylbenzoate + S-Adenosyl-L-homocysteine (R08771, EC 2.1.1.114). Catalysed by polyprenyldihydroxybenzoate methyltransferase / 3-demethylubiquinol 3-O-methyltransferase: coq3 (109927827).
Step 4: 3-Methoxy-4-hydroxy-5-polyprenylbenzoate <=> 2-Polyprenyl-6-methoxyphenol. 3-Methoxy-4-hydroxy-5-polyprenylbenzoate <=> 2-Polyprenyl-6-methoxyphenol + CO2 (R08772, EC 4.1.1.130). Catalysed by 4-hydroxy-3-methoxy-5-polyprenylbenzoate decarboxylase: coq4 (109923112).
Step 5: 2-Polyprenyl-6-methoxyphenol <=> 2-Methoxy-6-all-trans-polyprenyl-1,4-benzoquinol. 2-Polyprenyl-6-methoxyphenol + 2 Reduced [2Fe-2S] ferredoxin + Oxygen + 2 H+ <=> 2-Methoxy-6-all-trans-polyprenyl-1,4-benzoquinol + 2 Oxidized [2Fe-2S] ferredoxin + H2O (R13426, EC 1.14.15.46). Catalysed by 4-hydroxy-3-polyprenylbenzoate 5-hydroxylase / 2-methoxy-6-polyprenylphenol 4-hydroxylase: coq6.
Step 6: 2-Methoxy-6-all-trans-polyprenyl-1,4-benzoquinol <=> 5-Methoxy-2-methyl-3-(all-trans-polyprenyl)benzene-1,4-diol. S-Adenosyl-L-methionine + 2-Methoxy-6-all-trans-polyprenyl-1,4-benzoquinol <=> S-Adenosyl-L-homocysteine + 5-Methoxy-2-methyl-3-(all-trans-polyprenyl)benzene-1,4-diol (R09737, EC 2.1.1.201). Catalysed by 2-methoxy-6-polyprenyl-1,4-benzoquinol methylase: coq5 (109914717).
Step 7: 5-Methoxy-2-methyl-3-(all-trans-polyprenyl)benzene-1,4-diol => 2-Polyprenyl-3-methyl-6-methoxy-1,4-benzoquinone. Reaction R13456. No gene is listed for this step.
Step 8: 2-Polyprenyl-3-methyl-6-methoxy-1,4-benzoquinone <=> 2-Polyprenyl-3-methyl-5-hydroxy-6-methoxy-1,4-benzoquinone. 2-Polyprenyl-3-methyl-6-methoxy-1,4-benzoquinone + NADH + Oxygen <=> 2-Polyprenyl-3-methyl-5-hydroxy-6-methoxy-1,4-benzoquinone + NAD+ + H2O (R13408, EC 1.14.13.253). Catalysed by 3-demethoxyubiquinone 3-hydroxylase (NADH): coq7 (109919302).
Step 9: 2-Polyprenyl-3-methyl-5-hydroxy-6-methoxy-1,4-benzoquinone <=> Ubiquinone. 2-Polyprenyl-3-methyl-5-hydroxy-6-methoxy-1,4-benzoquinone + S-Adenosyl-L-methionine <=> Ubiquinone + S-Adenosyl-L-homocysteine (R08781, EC 2.1.1.64). Catalysed by polyprenyldihydroxybenzoate methyltransferase / 3-demethylubiquinol 3-O-methyltransferase: coq3.

De novo pyrimidine biosynthesis, glutamine (+ PRPP) => UMP (module M00051, partly present):
Step 1: L-Glutamine <=> Carbamoyl phosphate. 2 ATP + L-Glutamine + HCO3- + H2O <=> 2 ADP + Orthophosphate + L-Glutamate + Carbamoyl phosphate (R00575, EC 6.3.5.5). Catalysed by carbamoyl-phosphate synthase / aspartate carbamoyltransferase / dihydroorotase: cad (109935824).
Step 2: Carbamoyl phosphate <=> N-Carbamoyl-L-aspartate. Carbamoyl phosphate + L-Aspartate <=> Orthophosphate + N-Carbamoyl-L-aspartate (R01397, EC 2.1.3.2). Catalysed by carbamoyl-phosphate synthase / aspartate carbamoyltransferase / dihydroorotase: cad.
Step 3: N-Carbamoyl-L-aspartate <=> (S)-Dihydroorotate. (S)-Dihydroorotate + H2O <=> N-Carbamoyl-L-aspartate (R01993, EC 3.5.2.3). Catalysed by carbamoyl-phosphate synthase / aspartate carbamoyltransferase / dihydroorotase: cad.
Step 4: (S)-Dihydroorotate <=> Orotate. (S)-Dihydroorotate + Quinone <=> Orotate + Hydroquinone (R01868, EC 1.3.5.2). Catalysed by dihydroorotate dehydrogenase: dhodh (109937917).
Step 5: Orotate + 5-Phospho-alpha-D-ribose 1-diphosphate <=> Orotidine 5'-phosphate. Orotidine 5'-phosphate + Diphosphate <=> Orotate + 5-Phospho-alpha-D-ribose 1-diphosphate (R01870, EC 2.4.2.10). Catalysed by uridine monophosphate synthetase: umps (109920576).
Step 6: Orotidine 5'-phosphate <=> UMP. Orotidine 5'-phosphate <=> UMP + CO2 (R00965, EC 4.1.1.23). Catalysed by uridine monophosphate synthetase: umps.

C5 isoprenoid biosynthesis, mevalonate pathway (module M00095, partly present):
Step 1: Acetyl-CoA <=> Acetoacetyl-CoA. Reaction R00238 (acat1, acat2, acaa2, 109910715, acaa1), as in step 28 of module M00087.
Step 2: Acetoacetyl-CoA + Acetyl-CoA <=> (S)-3-Hydroxy-3-methylglutaryl-CoA. (S)-3-Hydroxy-3-methylglutaryl-CoA + CoA <=> Acetyl-CoA + H2O + Acetoacetyl-CoA (R01978, EC 2.3.3.10). Catalysed by hydroxymethylglutaryl-CoA synthase: hmgcs1 (109932367).
Step 3: (S)-3-Hydroxy-3-methylglutaryl-CoA <=> (R)-Mevalonate. (R)-Mevalonate + CoA + 2 NADP+ <=> (S)-3-Hydroxy-3-methylglutaryl-CoA + 2 NADPH + 2 H+ (R02082, EC 1.1.1.34). Catalysed by hydroxymethylglutaryl-CoA reductase (NADPH): hmgcra (109936281).
Step 4: (R)-Mevalonate <=> (R)-5-Phosphomevalonate. ATP + (R)-Mevalonate <=> ADP + (R)-5-Phosphomevalonate (R02245, EC 2.7.1.36). Catalysed by mevalonate kinase: mvk (109937928).
Step 5: (R)-5-Phosphomevalonate <=> (R)-5-Diphosphomevalonate. Reaction R03245. No gene is listed for this step.
Step 6: (R)-5-Diphosphomevalonate <=> Isopentenyl diphosphate. ATP + (R)-5-Diphosphomevalonate <=> ADP + Orthophosphate + Isopentenyl diphosphate + CO2 (R01121, EC 4.1.1.33). Catalysed by diphosphomevalonate decarboxylase: mvda (109937055).
Step 7: Isopentenyl diphosphate <=> Dimethylallyl diphosphate (R01123, EC 5.3.3.2). Catalysed by isopentenyl-diphosphate Delta-isomerase: idi1 (109931666).

C19-Steroid hormone biosynthesis (androgen backdoor pathway), pregnenolone => androsterone => dihydrotestosterone (module M00977, partly present):
Step 1: Pregnenolone <=> 17alpha-Hydroxypregnenolone. Reaction R03783 (cyp17a1), as in step 1 of module M00110.
Step 2: 17alpha-Hydroxypregnenolone <=> 17alpha-Hydroxyprogesterone. 17alpha-Hydroxypregnenolone + NAD+ <=> 17alpha-Hydroxyprogesterone + NADH + H+ (R03327, EC 1.1.1.145, 5.3.3.1). Catalysed by 3beta-hydroxy-Delta5-steroid dehydrogenase / steroid Delta-isomerase: hsd3b1.
